One subsystem of Path2Models BMID000000142793, a genome-scale metabolic model of Propionibacterium acnes C1: 18 reactions and 13 genes.
The model assigns no subsystems; reactions are grouped by the KEGG pathway of their KEGG reaction, so a group may be only a fragment of its pathway. Arrows are two-way because the pipeline did not curate directions.

1. L-Glutamate:ammonia ligase (ADP-forming), EC 6.3.1.2
   H(+) + L-glutamine zwitterion + ADP + phosphate <-> NH4(+) + ATP + L-glutamate  (intracellular)
   Genes: PAC1_03450 or PAC1_03485

2. L-Glutamate:NADP+ oxidoreductase (transaminating), EC 1.4.1.13
   H(+) + 2-oxoglutarate + L-glutamine zwitterion + NADPH <-> NADP(+) + 2 L-glutamate  (intracellular)
   Genes: PAC1_05935 or PAC1_05940 or PAC1_06960 or PAC1_07965

3. L-glutamate:NAD+ oxidoreductase (transaminating), EC 1.4.1.14
   H(+) + NADH(2-) + 2-oxoglutarate + L-glutamine zwitterion <-> NAD(+) + 2 L-glutamate  (intracellular)
   Genes: PAC1_05935 or PAC1_05940 or PAC1_06960 or PAC1_07965

4. L-glutamate:NAD+ oxidoreductase (deaminating), EC 1.4.1.2, 1.4.1.3, 1.4.1.4
   H2O + NAD(+) + L-glutamate <-> H(+) + NADH(2-) + NH4(+) + 2-oxoglutarate  (intracellular)
   Genes: PAC1_06960 or PAC1_07965 or PAC1_05935 or PAC1_05940

5. L-Glutamate:NADP+ oxidoreductase (deaminating), EC 1.4.1.13, 1.4.1.2, 1.4.1.3, 1.4.1.4
   H2O + NADP(+) + L-glutamate <-> H(+) + NH4(+) + 2-oxoglutarate + NADPH  (intracellular)
   Genes: PAC1_07965 or PAC1_05935 or PAC1_05940 or PAC1_06960

6. Carbon-dioxide:ammonia ligase (ADP-forming,carbamate-phosphorylating), EC 6.3.4.16
   3 H(+) + carbamoyl phosphate(2-) + 2 ADP + phosphate <-> CO(2) + NH4(+) + H2O + 2 ATP  (intracellular)
   Genes: PAC1_03035

7. R09809, EC 1.7.1.14
   H2O + dinitrogen oxide <-> NH4(+) + nitric oxide  (intracellular)
   Genes: PAC1_10095

8. nitric-oxide:ferricytochrome-c oxidoreductase, EC 1.7.2.1
   H2O + nitric oxide + ferricytochrome c <-> H(+) + nitrite + ferrocytochrome c  (intracellular)
   Genes: PAC1_00475

9. nitrous-oxide:ferricytochrome-c oxidoreductase, EC 1.7.2.5
   H2O + 2 ferricytochrome c + dinitrogen oxide <-> 2 H(+) + 2 nitric oxide + 2 ferrocytochrome c  (intracellular)
   Genes: PAC1_10095

10. nitric-oxide:oxidized azurin oxidoreductase, EC 1.7.2.1
   H2O + nitric oxide + an oxidized azurin <-> H(+) + nitrite + a reduced azurin  (intracellular)
   Genes: PAC1_00475

11. nitrite:acceptor oxidoreductase, EC 1.7.99.4
   nitrite + H2O + an oxidized electron acceptor <-> nitrate + AH2  (intracellular)
   Genes: PAC1_02610 or PAC1_02615 or PAC1_02620 or PAC1_02625

12. nitrite:ferredoxin oxidoreductase, EC 1.7.7.2
   nitrite + 2 oxidized ferredoxin + H2O <-> 2 reduced ferredoxin + nitrate  (intracellular)
   Genes: PAC1_02610 or PAC1_02615 or PAC1_02620 or PAC1_02625

13. nitrite:NAD+ oxidoreductase, EC 1.17.3.2, 1.7.1.1, 1.7.1.2
   H(+) + NADH(2-) + nitrate <-> nitrite + H2O + NAD(+)  (intracellular)
   Genes: PAC1_02610 or PAC1_02615 or PAC1_02620 or PAC1_02625

14. nitrous-oxide:NAD+ oxidoreductase, EC 1.7.1.14, 1.7.2.5, 1.7.99.7
   H2O + dinitrogen oxide + NAD(+) <-> H(+) + NADH(2-) + 2 nitric oxide  (intracellular)
   Genes: PAC1_10095

15. nitrous-oxide:NADP+ oxidoreductase, EC 1.7.1.14, 1.7.2.5
   H2O + NADP(+) + dinitrogen oxide <-> H(+) + 2 nitric oxide + NADPH  (intracellular)
   Genes: PAC1_10095

16. R09808, EC 1.7.1.14
   dinitrogen oxide + dinitrogen <-> hydrogen azide + nitric oxide  (intracellular)
   Genes: PAC1_10095

17. nitrite:NADP+ oxidoreductase, EC 1.7.1.1, 1.7.1.2, 1.7.1.3
   H(+) + nitrate + NADPH <-> nitrite + H2O + NADP(+)  (intracellular)
   Genes: PAC1_02610 or PAC1_02615 or PAC1_02620 or PAC1_02625

18. ATP:carbamate phosphotransferase, EC 2.7.2.2, 6.3.4.16
   ATP + carbamate <-> carbamoyl phosphate(2-) + ADP  (intracellular)
   Genes: PAC1_03035

Subsystem: Nitrogen metabolism